Alanine, aspartate and glutamate metabolism in Dehalogenimonas lykanthroporepellens (strain ATCC BAA-1523 / JCM 15061 / BL-DC-9)
Subsystem of Path2Models BMID000000140572, a genome-scale metabolic model of Dehalogenimonas lykanthroporepellens (strain ATCC BAA-1523 / JCM 15061 / BL-DC-9). It holds 17 reactions and 28 genes.
The model assigns no subsystems; reactions are grouped by the KEGG pathway of their KEGG reaction, so a group may be only a fragment of its pathway. Arrows are two-way because the pipeline did not curate directions.

reaction | equation | compartment | EC | gene rule | PMID
MNXR55597_i: 5-phosphoribosylamine:diphosphate phospho-alpha-D-ribosyltransferase (glutamate-amidating) | H2O + L-glutamine zwitterion + 5-phosphoribosyl diphosphate ⇌ diphosphate(3-) + 5-phosphonato-D-ribosylaminium(1-) + L-glutamate | intracellular | 2.4.2.14 | Dehly_0397 or MetaCyc_GH8P_408_MONOMER | -
MNXR33037_i: hydrogen-carbonate:L-glutamine amido-ligase (ADP-forming, carbamate-phosphorylating) | H2O + 2 ATP + L-glutamine zwitterion + bicarbonate ⇌ 2 H(+) + carbamoyl phosphate(2-) + 2 ADP + L-glutamate + phosphate | intracellular | 6.3.5.5 | Dehly_0914 or Dehly_0915 or MetaCyc_GH8P_30_MONOMER or MetaCyc_GH8P_949_MONOMER or MetaCyc_GH8P_950_MONOMER | -
MNXR856_i: carbamoyl-phosphate:L-aspartate carbamoyltransferase | H(+) + N-carbamoyl-L-aspartate(2-) + phosphate ⇌ carbamoyl phosphate(2-) + L-aspartate(1-) | intracellular | 2.1.3.2 | Dehly_0912 or MetaCyc_GH8P_947_MONOMER | -
MNXR54990_i: IMP:L-aspartate ligase (GDP-forming) | H(+) + IMP(2-) + L-aspartate(1-) + GTP ⇌ 2 H(+) + GDP(2-) + N(6)-(1,2-dicarboxylatoethyl)-AMP(4-) + phosphate | intracellular | 6.3.4.4 | Dehly_0529 or MetaCyc_GH8P_546_MONOMER | -
MNXR514_i: N6-(1,2-dicarboxyethyl)AMP AMP-lyase (fumarate-forming) | AMP + fumarate(2-) ⇌ N(6)-(1,2-dicarboxylatoethyl)-AMP(4-) | intracellular | 4.3.2.2 | Dehly_0658 or MetaCyc_GH8P_682_MONOMER | -
MNXR863_i: L-Aspartic acid:oxygen oxidoreductase (deaminating) | H2O + dioxygen + L-aspartate(1-) ⇌ NH4(+) + hydrogen peroxide + oxaloacetate | intracellular | 1.4.3.15, 1.4.3.16, 1.4.3.2 | Dehly_1113 | -
MNXR32767_i: L-Glutamate:ammonia ligase (ADP-forming) | H(+) + L-glutamine zwitterion + ADP + phosphate ⇌ NH4(+) + ATP + L-glutamate | intracellular | 6.3.1.2 | Dehly_0559 or Dehly_1485 or MetaCyc_GH8P_577_MONOMER or MetaCyc_GH8P_1534_MONOMER | -
MNXR31609_i: L-Glutamate:NADP+ oxidoreductase (transaminating) | H(+) + 2-oxoglutarate + L-glutamine zwitterion + NADPH ⇌ NADP(+) + 2 L-glutamate | intracellular | 1.4.1.13 | Dehly_1208 or MetaCyc_GH8P_1246_MONOMER or MetaCyc_GH8P_1022_MONOMER | -
MNXR31608_i: L-glutamate:NAD+ oxidoreductase (transaminating) | H(+) + NADH(2-) + 2-oxoglutarate + L-glutamine zwitterion ⇌ NAD(+) + 2 L-glutamate | intracellular | 1.4.1.14 | Dehly_1208 or MetaCyc_GH8P_1246_MONOMER | -
MNXR37162_i: L-glutamine:D-fructose-6-phosphate isomerase (deaminating) | L-glutamine zwitterion + beta-D-fructofuranose 6-phosphate(2-) ⇌ 2-ammonio-2-deoxy-D-glucopyranose 6-phosphate(1-) + L-glutamate | intracellular | 2.6.1.16 | Dehly_0585 or MetaCyc_GH8P_603_MONOMER | -
MNXR32746_i: L-Glutamine amidohydrolase | H2O + L-glutamine zwitterion ⇌ NH4(+) + L-glutamate | intracellular | 1.4.1.13, 1.4.7.1, 3.5.1.2, 3.5.1.38, 4.3.3.6, 6.3.5.4, 6.3.5.5 | Dehly_0559 or Dehly_1485 or MetaCyc_GH8P_30_MONOMER or MetaCyc_GH8P_144_MONOMER or MetaCyc_GH8P_949_MONOMER or MetaCyc_GH8P_950_MONOMER or MetaCyc_GH8P_1246_MONOMER or MetaCyc_GH8P_1022_MONOMER | -
MNXR32818_i: L-glutamate:NAD+ oxidoreductase (deaminating) | H2O + NAD(+) + L-glutamate ⇌ H(+) + NADH(2-) + NH4(+) + 2-oxoglutarate | intracellular | 1.4.1.2, 1.4.1.3, 1.4.1.4 | Dehly_1208 | -
MNXR33333_i: L-Glutamate:NADP+ oxidoreductase (deaminating) | H2O + NADP(+) + L-glutamate ⇌ H(+) + NH4(+) + 2-oxoglutarate + NADPH | intracellular | 1.4.1.13, 1.4.1.2, 1.4.1.3, 1.4.1.4 | Dehly_1208 or MetaCyc_GH8P_1246_MONOMER or MetaCyc_GH8P_1022_MONOMER | -
MNXR6370_i: Carbon-dioxide:ammonia ligase (ADP-forming,carbamate-phosphorylating) | 3 H(+) + carbamoyl phosphate(2-) + 2 ADP + phosphate ⇌ CO(2) + NH4(+) + H2O + 2 ATP | intracellular | 6.3.4.16 | MetaCyc_GH8P_949_MONOMER or MetaCyc_GH8P_950_MONOMER | -
MNXR33036_i: L-aspartate:L-glutamine amido-ligase (AMP-forming) | H2O + ATP + L-glutamine zwitterion + L-aspartate(1-) ⇌ H(+) + diphosphate(3-) + AMP + L-asparagine zwitterion + L-glutamate | intracellular | 6.3.5.4 | Dehly_1208 | -
MNXR783_i: L-Citrulline:L-aspartate ligase (AMP-forming) | H(+) + diphosphate(3-) + AMP + (N(omega)-L-arginino)succinate(1-) ⇌ L-citrulline zwitterion + ATP + L-aspartate(1-) | intracellular | 6.3.4.5 | Dehly_0932 or MetaCyc_GH8P_967_MONOMER | -
MNXR782_i: 2-(Nomega-L-arginino)succinate arginine-lyase (fumarate-forming) | L-argininium(1+) + fumarate(2-) ⇌ (N(omega)-L-arginino)succinate(1-) | intracellular | 4.3.2.1 | Dehly_0933 or MetaCyc_GH8P_968_MONOMER | -